# Fatty acid metabolism - Manis javanica (Malayan pangolin) (part 2 of 2)
KEGG pathway mjv01212
Organism: Manis javanica (Malayan pangolin) (Eukaryotes > Animals > Mammals > Pholidota)
Derived from the reference map by orthology, which does not show that the pathway is active here.

[beta-Oxidation (module M00087, complete in this genome)]
(23) (S)-Hydroxyhexanoyl-CoA <=> 3-Oxohexanoyl-CoA. (S)-Hydroxyhexanoyl-CoA + NAD+ <=> 3-Oxohexanoyl-CoA + NADH + H+ (R04748, EC 1.1.1.211, 1.1.1.35). Catalysed by 3-hydroxyacyl-CoA dehydrogenase: HADH; enoyl-CoA hydratase / 3-hydroxyacyl-CoA dehydrogenase / 3,2-trans-enoyl-CoA isomerase: EHHADH; enoyl-CoA hydratase / long-chain 3-hydroxyacyl-CoA dehydrogenase: HADHA.
(24) 3-Oxohexanoyl-CoA <=> Butanoyl-CoA + Acetyl-CoA. Acetyl-CoA + Butanoyl-CoA <=> CoA + 3-Oxohexanoyl-CoA (R01177, EC 2.3.1.16, 2.3.1.9). Catalysed by acetyl-CoA C-acetyltransferase: ACAT1 (108388483), ACAT2 (108400571); acetyl-CoA acyltransferase 2: ACAA2; acetyl-CoA acyltransferase: HADHB, 118966967; acetyl-CoA acyltransferase 1: ACAA1.
(25) Butanoyl-CoA <=> Crotonoyl-CoA. Butanoyl-CoA + FAD <=> FADH2 + Crotonoyl-CoA (R01175, EC 1.3.3.6, 1.3.8.1, 1.3.8.7). Catalysed by acyl-CoA oxidase: ACOX3, ACOX1; butyryl-CoA dehydrogenase: ACADS; acyl-CoA dehydrogenase: ACADM; short-chain 2-methylacyl-CoA dehydrogenase: ACADSB.
(26) Crotonoyl-CoA <=> (S)-3-Hydroxybutanoyl-CoA. (S)-3-Hydroxybutanoyl-CoA <=> Crotonoyl-CoA + H2O (R03026, EC 4.2.1.17). Catalysed by enoyl-CoA hydratase: ECHS1; enoyl-CoA hydratase / 3-hydroxyacyl-CoA dehydrogenase / 3,2-trans-enoyl-CoA isomerase: EHHADH; enoyl-CoA hydratase / long-chain 3-hydroxyacyl-CoA dehydrogenase: HADHA.
(27) (S)-3-Hydroxybutanoyl-CoA <=> Acetoacetyl-CoA. (S)-3-Hydroxybutanoyl-CoA + NAD+ <=> Acetoacetyl-CoA + NADH + H+ (R01975, EC 1.1.1.35). Catalysed by 3-hydroxyacyl-CoA dehydrogenase: HADH; enoyl-CoA hydratase / 3-hydroxyacyl-CoA dehydrogenase / 3,2-trans-enoyl-CoA isomerase: EHHADH.
(28) Acetoacetyl-CoA <=> Acetyl-CoA. 2 Acetyl-CoA <=> CoA + Acetoacetyl-CoA (R00238, EC 2.3.1.16, 2.3.1.9). Catalysed by acetyl-CoA C-acetyltransferase: ACAT1, ACAT2; acetyl-CoA acyltransferase 2: ACAA2; acetyl-CoA acyltransferase: HADHB, 118966967; acetyl-CoA acyltransferase 1: ACAA1.

[Fatty acid elongation in mitochondria (module M00085, complete in this genome)]
(1) Acyl-CoA + Acetyl-CoA => 3-Oxoacyl-CoA. Acyl-CoA + Acetyl-CoA <=> CoA + 3-Oxoacyl-CoA (R00391, EC 2.3.1.16). Catalysed by acetyl-CoA acyltransferase 2: ACAA2; acetyl-CoA acyltransferase: HADHB, 118966967.
(2) 3-Oxoacyl-CoA => (3S)-3-Hydroxyacyl-CoA. (3S)-3-Hydroxyacyl-CoA + NAD+ <=> 3-Oxoacyl-CoA + NADH + H+ (R01778, EC 1.1.1.211, 1.1.1.35). Catalysed by 3-hydroxyacyl-CoA dehydrogenase: HADH; enoyl-CoA hydratase / long-chain 3-hydroxyacyl-CoA dehydrogenase: HADHA.
(3) (3S)-3-Hydroxyacyl-CoA => trans-2,3-Dehydroacyl-CoA. (3S)-3-Hydroxyacyl-CoA <=> trans-2,3-Dehydroacyl-CoA + H2O (R02685, EC 4.2.1.17). Catalysed by enoyl-CoA hydratase: ECHS1; enoyl-CoA hydratase / long-chain 3-hydroxyacyl-CoA dehydrogenase: HADHA.
(4) trans-2,3-Dehydroacyl-CoA => Acyl-CoA. Acyl-CoA + NADP+ <=> trans-2,3-Dehydroacyl-CoA + NADPH + H+ (R07162, EC 1.3.1.38). Catalysed by mitochondrial enoyl-[acyl-carrier protein] reductase / trans-2-enoyl-CoA reductase: MECR.
(5) From the substrate of step 1: Butanoyl-CoA + Acetyl-CoA <=> 3-Oxohexanoyl-CoA. Reaction R01177 (ACAT1, ACAT2, ACAA2, HADHB, 118966967, ACAA1), as in step 24 of module M00087.
(6) 3-Oxohexanoyl-CoA <=> (S)-Hydroxyhexanoyl-CoA. Reaction R04748 (HADH, EHHADH, HADHA), as in step 23 of module M00087.
(7) (S)-Hydroxyhexanoyl-CoA <=> trans-Hex-2-enoyl-CoA. Reaction R04749 (ECHS1, EHHADH, HADHA), as in step 22 of module M00087.
(8) trans-Hex-2-enoyl-CoA => Hexanoyl-CoA. trans-Hex-2-enoyl-CoA + NADPH + H+ <=> Hexanoyl-CoA + NADP+ (R06985, EC 1.3.1.38). Catalysed by mitochondrial enoyl-[acyl-carrier protein] reductase / trans-2-enoyl-CoA reductase: MECR.
(9) Hexanoyl-CoA + Acetyl-CoA <=> 3-Oxooctanoyl-CoA. Reaction R04747 (ACAA2, HADHB, 118966967, ACAA1), as in step 20 of module M00087.
(10) 3-Oxooctanoyl-CoA <=> (S)-3-Hydroxyoctanoyl-CoA. Reaction R04745 (HADH, EHHADH, HADHA), as in step 19 of module M00087.
(11) (S)-3-Hydroxyoctanoyl-CoA <=> trans-Oct-2-enoyl-CoA. Reaction R04746 (ECHS1, EHHADH, HADHA), as in step 18 of module M00087.
(12) trans-Oct-2-enoyl-CoA => Octanoyl-CoA. Octanoyl-CoA + NADP+ <=> trans-Oct-2-enoyl-CoA + NADPH + H+ (R03776, EC 1.3.1.38). Catalysed by mitochondrial enoyl-[acyl-carrier protein] reductase / trans-2-enoyl-CoA reductase: MECR.
(13) Octanoyl-CoA + Acetyl-CoA <=> 3-Oxodecanoyl-CoA. Reaction R03778 (ACAA2, HADHB, 118966967, ACAA1), as in step 16 of module M00087.
(14) 3-Oxodecanoyl-CoA <=> (S)-Hydroxydecanoyl-CoA. Reaction R04743 (HADH, EHHADH, HADHA), as in step 15 of module M00087.
(15) (S)-Hydroxydecanoyl-CoA <=> trans-Dec-2-enoyl-CoA. Reaction R04744 (ECHS1, EHHADH, HADHA), as in step 14 of module M00087.
(16) trans-Dec-2-enoyl-CoA => Decanoyl-CoA. Decanoyl-CoA + NADP+ <=> trans-Dec-2-enoyl-CoA + NADPH + H+ (R04753, EC 1.3.1.38). Catalysed by mitochondrial enoyl-[acyl-carrier protein] reductase / trans-2-enoyl-CoA reductase: MECR.
(17) Decanoyl-CoA + Acetyl-CoA <=> 3-Oxododecanoyl-CoA. Reaction R04742 (ACAA2, HADHB, 118966967, ACAA1), as in step 12 of module M00087.
(18) 3-Oxododecanoyl-CoA <=> (S)-3-Hydroxydodecanoyl-CoA. Reaction R04741 (HADH, EHHADH, HADHA), as in step 11 of module M00087.
(19) (S)-3-Hydroxydodecanoyl-CoA <=> 2-trans-Dodecenoyl-CoA. Reaction R04170 (ECHS1, EHHADH, HADHA), as in step 10 of module M00087.
(20) 2-trans-Dodecenoyl-CoA => Lauroyl-CoA. Lauroyl-CoA + NADP+ <=> 2-trans-Dodecenoyl-CoA + NADPH + H+ (R03856, EC 1.3.1.38). Catalysed by mitochondrial enoyl-[acyl-carrier protein] reductase / trans-2-enoyl-CoA reductase: MECR.
(21) Lauroyl-CoA + Acetyl-CoA <=> 3-Oxotetradecanoyl-CoA. Reaction R03858 (ACAA2, HADHB, 118966967, ACAA1), as in step 8 of module M00087.
(22) 3-Oxotetradecanoyl-CoA <=> (S)-3-Hydroxytetradecanoyl-CoA. Reaction R04739 (HADH, EHHADH, HADHA), as in step 7 of module M00087.
(23) (S)-3-Hydroxytetradecanoyl-CoA <=> trans-Tetradec-2-enoyl-CoA. Reaction R04740 (ECHS1, EHHADH, HADHA), as in step 6 of module M00087.
(24) trans-Tetradec-2-enoyl-CoA => Tetradecanoyl-CoA. Tetradecanoyl-CoA + NADP+ <=> trans-Tetradec-2-enoyl-CoA + NADPH + H+ (R03989, EC 1.3.1.38). Catalysed by mitochondrial enoyl-[acyl-carrier protein] reductase / trans-2-enoyl-CoA reductase: MECR.
(25) Tetradecanoyl-CoA + Acetyl-CoA <=> 3-Oxopalmitoyl-CoA. Reaction R03991 (ACAA2, HADHB, 118966967, ACAA1), as in step 4 of module M00087.
(26) 3-Oxopalmitoyl-CoA <=> (S)-3-Hydroxyhexadecanoyl-CoA. Reaction R04737 (HADH, EHHADH, HADHA), as in step 3 of module M00087.
(27) (S)-3-Hydroxyhexadecanoyl-CoA <=> trans-Hexadec-2-enoyl-CoA. Reaction R04738 (ECHS1, EHHADH, HADHA), as in step 2 of module M00087.
(28) trans-Hexadec-2-enoyl-CoA => Palmitoyl-CoA. Palmitoyl-CoA + NADP+ <=> trans-Hexadec-2-enoyl-CoA + NADPH + H+ (R01278, EC 1.3.1.38). Catalysed by mitochondrial enoyl-[acyl-carrier protein] reductase / trans-2-enoyl-CoA reductase: MECR.

[Fatty acid biosynthesis, initiation (module M00082, complete in this genome)]
(1) Acetyl-CoA => Malonyl-CoA. ATP + Acetyl-CoA + HCO3- <=> ADP + Orthophosphate + Malonyl-CoA (R00742, EC 6.4.1.2). Catalysed by acetyl-CoA carboxylase / biotin carboxylase 1: ACACA (108384622).
(2) Malonyl-CoA => Malonyl-[acyl-carrier protein]. Malonyl-CoA + Acyl-carrier protein <=> CoA + Malonyl-[acyl-carrier protein] (R01626, EC 2.3.1.39, 2.3.1.85). Catalysed by [acyl-carrier-protein] S-malonyltransferase: MCAT (108391223); fatty acid synthase, animal type: FASN.
(3) From the substrate of step 1: Acetyl-CoA => Acetyl-[acyl-carrier protein]. Acetyl-CoA + Acyl-carrier protein <=> CoA + Acetyl-[acyl-carrier protein] (R01624, EC 2.3.1.85). Catalysed by fatty acid synthase, animal type: FASN.
(4) Acetyl-[acyl-carrier protein] + Malonyl-[acyl-carrier protein] => Acetoacetyl-[acp]. Reaction R04355 (FASN, OXSM), as in step 1 of module M00083.

[beta-Oxidation, peroxisome, VLCFA (module M00861, partly present)]
(1) (6Z,9Z,12Z,15Z,18Z,21Z)-Tetracosahexaenoyl-CoA => (2E,6Z,9Z,12Z,15Z,18Z,21Z)-Tetracosaheptaenoyl-CoA. (6Z,9Z,12Z,15Z,18Z,21Z)-Tetracosahexaenoyl-CoA + Oxygen <=> (2E,6Z,9Z,12Z,15Z,18Z,21Z)-Tetracosaheptaenoyl-CoA + Hydrogen peroxide (R07934, EC 1.3.3.6). Catalysed by acyl-CoA oxidase: ACOX3, ACOX1.
(2) (2E,6Z,9Z,12Z,15Z,18Z,21Z)-Tetracosaheptaenoyl-CoA => (3R,6Z,9Z,12Z,15Z,18Z,21Z)-3-Hydroxytetracosahexaenoyl-CoA. Reaction R07935. No gene is listed for this step.
(3) (3R,6Z,9Z,12Z,15Z,18Z,21Z)-3-Hydroxytetracosahexaenoyl-CoA => (6Z,9Z,12Z,15Z,18Z,21Z)-3-Oxotetracosahexaenoyl-CoA. Reaction R07936. No gene is listed for this step.
(4) (6Z,9Z,12Z,15Z,18Z,21Z)-3-Oxotetracosahexaenoyl-CoA => (4Z,7Z,10Z,13Z,16Z,19Z)-Docosahexaenoyl-CoA. (4Z,7Z,10Z,13Z,16Z,19Z)-Docosahexaenoyl-CoA + Acetyl-CoA <=> CoA + (6Z,9Z,12Z,15Z,18Z,21Z)-3-Oxotetracosahexaenoyl-CoA (R07937, EC 2.3.1.16, 2.3.1.176). Catalysed by acetyl-CoA acyltransferase 1: ACAA1; sterol carrier protein 2: SCP2 (108403979).
(5) New starting compound: (6Z,9Z,12Z,15Z,18Z)-Tetracosapentaenoyl-CoA => (2E,6Z,9Z,12Z,15Z,18Z)-Tetracosahexaenoyl-CoA. (6Z,9Z,12Z,15Z,18Z)-Tetracosapentaenoyl-CoA + Oxygen <=> (2E,6Z,9Z,12Z,15Z,18Z)-Tetracosahexaenoyl-CoA + Hydrogen peroxide (R07950, EC 1.3.3.6). Catalysed by acyl-CoA oxidase: ACOX3, ACOX1.
(6) (2E,6Z,9Z,12Z,15Z,18Z)-Tetracosahexaenoyl-CoA => (3R,6Z,9Z,12Z,15Z,18Z)-3-Hydroxytetracosapentaenoyl-CoA. Reaction R07951. No gene is listed for this step.
(7) (3R,6Z,9Z,12Z,15Z,18Z)-3-Hydroxytetracosapentaenoyl-CoA => (6Z,9Z,12Z,15Z,18Z)-3-Oxotetracosapentaenoyl-CoA. Reaction R07952. No gene is listed for this step.
(8) (6Z,9Z,12Z,15Z,18Z)-3-Oxotetracosapentaenoyl-CoA => (4Z,7Z,10Z,13Z,16Z)-Docosapentaenoyl-CoA. (4Z,7Z,10Z,13Z,16Z)-Docosapentaenoyl-CoA + Acetyl-CoA <=> CoA + (6Z,9Z,12Z,15Z,18Z)-3-Oxotetracosapentaenoyl-CoA (R07953, EC 2.3.1.16, 2.3.1.176). Catalysed by acetyl-CoA acyltransferase 1: ACAA1; sterol carrier protein 2: SCP2.

[Further reactions]
- Hexadecanoic acid => Palmitoyl-CoA. ATP + Hexadecanoic acid + CoA <=> AMP + Palmitoyl-CoA + Diphosphate (R01280, EC 6.2.1.3). Catalysed by long-chain-fatty-acid---CoA ligase: ACSL4 (108384616), ACSL1 (108387076), ACSL3 (108397424), ACSL6 (108406594), ACSL5 (108408172); long-chain-fatty-acid---CoA ligase: ACSBG1 (108397418).
- Hexadecanoyl-[acp] => Hexadecanoic acid. Hexadecanoyl-[acp] + H2O <=> Acyl-carrier protein + Hexadecanoic acid (R01706, EC 2.3.1.85). Catalysed by fatty acid synthase, animal type: FASN.
- Hexadecanoyl-[acp] => 3-Oxostearoyl-[acp]. Hexadecanoyl-[acp] + Malonyl-[acyl-carrier protein] <=> 3-Oxostearoyl-[acp] + Acyl-carrier protein + CO2 (R07762, EC 2.3.1.179, 2.3.1.199). Catalysed by 3-oxoacyl-[acyl-carrier-protein] synthase II: OXSM; elongation of very long chain fatty acids protein 6: ELOVL6 (108407032).
- Palmitoyl-CoA => Hexadecanoic acid. Palmitoyl-CoA + H2O <=> CoA + Hexadecanoic acid (R01274, EC 3.1.2.22). Catalysed by palmitoyl-protein thioesterase: PPT1 (108384552), PPT2 (108393796).
- Palmitoyl-CoA => 3-Oxostearoyl-CoA. Malonyl-CoA + Palmitoyl-CoA <=> 3-Oxostearoyl-CoA + CoA + CO2 (R07758, EC 2.3.1.199). Catalysed by elongation of very long chain fatty acids protein 6: ELOVL6.
- 3-Oxostearoyl-CoA => 3-Hydroxyoctadecanoyl-CoA. 3-Oxostearoyl-CoA + NADPH + H+ <=> 3-Hydroxyoctadecanoyl-CoA + NADP+ (R07759, EC 1.1.1.330). Catalysed by 17beta-estradiol 17-dehydrogenase / very-long-chain 3-oxoacyl-CoA reductase: 108391004, 108392321, HSD17B12 (108402895).
- 3-Hydroxyoctadecanoyl-CoA => (2E)-Octadecenoyl-CoA. 3-Hydroxyoctadecanoyl-CoA <=> (2E)-Octadecenoyl-CoA + H2O (R07760, EC 4.2.1.134). Catalysed by very-long-chain (3R)-3-hydroxyacyl-CoA dehydratase: 108392342, HACD2 (108396724), HACD4 (108402530), HACD3 (108407866), HACD1 (108410057).
- (2E)-Octadecenoyl-CoA => Stearoyl-CoA. (2E)-Octadecenoyl-CoA + NADPH + H+ <=> Stearoyl-CoA + NADP+ (R07761, EC 1.3.1.93). Catalysed by very-long-chain enoyl-CoA reductase: TECR (108393978).
- Links Stearoyl-CoA and Oleoyl-CoA. Stearoyl-CoA + 2 Ferrocytochrome b5 + Oxygen + 2 H+ <=> Oleoyl-CoA + 2 Ferricytochrome b5 + 2 H2O (R02222, EC 1.14.19.1). Catalysed by stearoyl-CoA desaturase (Delta-9 desaturase): SCD5 (108395307), SCD (108409579).
- Linoleoyl-CoA => gamma-Linolenoyl-CoA. Linoleoyl-CoA + 2 Ferrocytochrome b5 + Oxygen + 2 H+ <=> gamma-Linolenoyl-CoA + 2 Ferricytochrome b5 + 2 H2O (R03814, EC 1.14.19.3). Catalysed by acyl-CoA 6-desaturase (Delta-6 desaturase): FADS2 (108407763).
- (9Z,12Z,15Z)-Octadecatrienoyl-CoA => (6Z,9Z,12Z,15Z)-Octadecatetraenoyl-CoA. (9Z,12Z,15Z)-Octadecatrienoyl-CoA + 2 Ferrocytochrome b5 + Oxygen + 2 H+ <=> (6Z,9Z,12Z,15Z)-Octadecatetraenoyl-CoA + 2 Ferricytochrome b5 + 2 H2O (R07933, EC 1.14.19.3). Catalysed by acyl-CoA 6-desaturase (Delta-6 desaturase): FADS2.
- Oleoyl-CoA => (6Z,9Z)-Octadecadienoyl-CoA. Oleoyl-CoA + 2 Ferrocytochrome b5 + Oxygen + 2 H+ <=> (6Z,9Z)-Octadecadienoyl-CoA + 2 Ferricytochrome b5 + 2 H2O (R12167, EC 1.14.19.3). Catalysed by acyl-CoA 6-desaturase (Delta-6 desaturase): FADS2.
- L-Palmitoylcarnitine => Palmitoyl-CoA. Palmitoyl-CoA + L-Carnitine <=> CoA + L-Palmitoylcarnitine (R01923, EC 2.3.1.21). Catalysed by carnitine O-palmitoyltransferase 1, liver isoform: CPT1A (108403489); carnitine O-palmitoyltransferase 2: CPT2 (108409318); carnitine O-palmitoyltransferase 1, muscle isoform: CPT1B (108407876), 118970269; carnitine O-palmitoyltransferase 1, brain isoform: CPT1C (108400334).
- (9Z,12Z,15Z,18Z,21Z)-Tetracosapentaenoyl-CoA => (6Z,9Z,12Z,15Z,18Z,21Z)-Tetracosahexaenoyl-CoA. (9Z,12Z,15Z,18Z,21Z)-Tetracosapentaenoyl-CoA + 2 Ferrocytochrome b5 + Oxygen + 2 H+ <=> (6Z,9Z,12Z,15Z,18Z,21Z)-Tetracosahexaenoyl-CoA + 2 Ferricytochrome b5 + 2 H2O (R11110, EC 1.14.19.3). Catalysed by acyl-CoA 6-desaturase (Delta-6 desaturase): FADS2.
- (9Z,12Z,15Z,18Z)-Tetracosatetraenoyl-CoA => (6Z,9Z,12Z,15Z,18Z)-Tetracosapentaenoyl-CoA. (9Z,12Z,15Z,18Z)-Tetracosatetraenoyl-CoA + 2 Ferrocytochrome b5 + Oxygen + 2 H+ <=> (6Z,9Z,12Z,15Z,18Z)-Tetracosapentaenoyl-CoA + 2 Ferricytochrome b5 + 2 H2O (R11111, EC 1.14.19.3). Catalysed by acyl-CoA 6-desaturase (Delta-6 desaturase): FADS2.
- Icosenoyl-CoA => (8Z,11Z)-Icosadienoyl-CoA. Icosenoyl-CoA + 2 Ferrocytochrome b5 + Oxygen + 2 H+ <=> (8Z,11Z)-Icosadienoyl-CoA + 2 Ferricytochrome b5 + 2 H2O (R12168, EC 1.14.19.3). Catalysed by acyl-CoA 6-desaturase (Delta-6 desaturase): FADS2.
- (8Z,11Z)-Icosadienoyl-CoA => (5Z,8Z,11Z)-Icosatrienoyl-CoA. (8Z,11Z)-Icosadienoyl-CoA + 2 Ferrocytochrome b5 + Oxygen + 2 H+ <=> (5Z,8Z,11Z)-Icosatrienoyl-CoA + 2 Ferricytochrome b5 + 2 H2O (R12169, EC 1.14.19.44). Catalysed by acyl-CoA (8-3)-desaturase (Delta-5 desaturase): FADS1 (108392394).
- (11Z,14Z,17Z)-Icosatrienoyl-CoA => (8Z,11Z,14Z,17Z)-Icosatetraenoyl-CoA. (11Z,14Z,17Z)-Icosatrienoyl-CoA + 2 Ferrocytochrome b5 + Oxygen + 2 H+ <=> (8Z,11Z,14Z,17Z)-Icosatetraenoyl-CoA + 2 Ferricytochrome b5 + 2 H2O (R12170, EC 1.14.19.3). Catalysed by acyl-CoA 6-desaturase (Delta-6 desaturase): FADS2.
- (8Z,11Z,14Z,17Z)-Icosatetraenoyl-CoA => (5Z,8Z,11Z,14Z,17Z)-Icosapentaenoyl-CoA. (8Z,11Z,14Z,17Z)-Icosatetraenoyl-CoA + 2 Ferrocytochrome b5 + Oxygen + 2 H+ <=> (5Z,8Z,11Z,14Z,17Z)-Icosapentaenoyl-CoA + 2 Ferricytochrome b5 + 2 H2O (R11060, EC 1.14.19.44). Catalysed by acyl-CoA (8-3)-desaturase (Delta-5 desaturase): FADS1.
- (11Z,14Z)-Icosadienoyl-CoA => 8,11,14-Eicosatrienoyl-CoA. (11Z,14Z)-Icosadienoyl-CoA + 2 Ferrocytochrome b5 + Oxygen + 2 H+ <=> 8,11,14-Eicosatrienoyl-CoA + 2 Ferricytochrome b5 + 2 H2O (R12171, EC 1.14.19.3). Catalysed by acyl-CoA 6-desaturase (Delta-6 desaturase): FADS2.
- 8,11,14-Eicosatrienoyl-CoA => Arachidonyl-CoA. 8,11,14-Eicosatrienoyl-CoA + 2 Ferrocytochrome b5 + Oxygen + 2 H+ <=> Arachidonyl-CoA + 2 Ferricytochrome b5 + 2 H2O (R11059, EC 1.14.19.44). Catalysed by acyl-CoA (8-3)-desaturase (Delta-5 desaturase): FADS1.
- Malonate => Malonyl-CoA. ATP + Malonate + CoA <=> AMP + Diphosphate + Malonyl-CoA (R12300, EC 6.2.1.76, 6.2.1.-). Catalysed by malonyl-CoA/methylmalonyl-CoA synthetase: ACSF3 (108398345).

[Other genes on the map]
- ELOVL2 (108394296): elongation of very long chain fatty acids protein 2 isoform X1 [K10205; EC 2.3.1.199]
- ELOVL5 (108394961): elongation of very long chain fatty acids protein 5 [K10244; EC 2.3.1.199]
- ELOVL1 (108407025): elongation of very long chain fatty acids protein 1 isoform X1 [K10247; EC 2.3.1.199]
- ELOVL3 (108405923): elongation of very long chain fatty acids protein 3 [K10248; EC 2.3.1.199]
- ELOVL4 (108390554): elongation of very long chain fatty acids protein 4 [K10249; EC 2.3.1.199]
- ELOVL7 (108402547): elongation of very long chain fatty acids protein 7 isoform X1 [K10250; EC 2.3.1.199]
- HSD17B8 (108396325): estradiol 17-beta-dehydrogenase 8 isoform X2 [K13370; EC 1.1.1.62, 1.1.1.239]

[Modules complete in this genome]
- beta-Oxidation, acyl-CoA synthesis (M00086)
- Fatty acid elongation in endoplasmic reticulum (M00415)
- Fatty acid biosynthesis, initiation (M00082)
- Fatty acid biosynthesis, elongation (M00083)
- Fatty acid elongation in mitochondria (M00085)
- beta-Oxidation (M00087)
- Fatty acid biosynthesis in mitochondria, animals (M00873)
